Glycerophospholipid metabolism in Streptococcus parasanguinis SK236
Subsystem of AGORA2 Streptococcus parasanguinis SK236, a genome-scale metabolic model of Streptococcus parasanguinis SK236, version 2.01. It holds 131 reactions and 38 genes.

1. 14-methyl-hexa-decanoyl-ACP[acyl-carrier-protein] transferase (AIHPDCOATA), EC 2.3.1.180
   14-methyl-hexa-decanoyl-ACP + Coenzyme A <-> acyl carrier protein + fa12coa,Anteiso-C17:0 CoA Anteisoheptadecanoyl-CoA  (cytosol)
   Genes: WP_003012577.1 or HMPREF9962_RS04855

2. 2-methylbutanoyl-CoA[acyl-carrier-protein] transferase (2MBCOATA), EC 2.3.1.180
   2-methylbutanoyl-CoA(4-) + acyl carrier protein <-> 2-methylbutanoyl-ACP,2-methylbutyryl-ACP + Coenzyme A  (cytosol)
   Genes: HMPREF9962_RS04855 or WP_003012577.1

3. 12-methyl-tetra-decanoyl-ACP[acyl-carrier-protein] transferase (AIPDCOATA), EC 2.3.1.180
   12-methyl-tetra-decanoyl-ACP + Coenzyme A <-> acyl carrier protein + fa4coa,Anteiso-C15:0 CoA Anteisopentadecanoyl-CoA  (cytosol)
   Genes: WP_003012577.1 or HMPREF9962_RS04855

4. 2-methylpropionyl-CoA[acyl-carrier-protein] transferase (IBCOATA), EC 2.3.1.180
   acyl carrier protein + isobutyryl-CoA(4-) <-> 2-methylpropionyl-ACP,isobutyryl-ACP + Coenzyme A  (cytosol)
   Genes: WP_003012577.1 or HMPREF9962_RS04855

5. 14-methyl-pentadecanoyl-ACP[acyl-carrier-protein] transferase (IHDCOATA), EC 2.3.1.180
   14-methyl-pentadecanoyl-ACP + Coenzyme A <-> acyl carrier protein + fa6coa,Iso-C16:0 CoA Isohexadecanoyl-CoA  (cytosol)
   Genes: HMPREF9962_RS04855 or WP_003012577.1

6. 15-methyl-hexa-decanoyl-ACP[acyl-carrier-protein] transferase (IHPDCOATA), EC 2.3.1.180
   15-methyl-hexa-decanoyl-ACP + Coenzyme A <-> acyl carrier protein + fa11coa, Iso-C17:0 CoA Isoheptadecanoyl-CoA  (cytosol)
   Genes: HMPREF9962_RS04855 or WP_003012577.1

7. 13-methyl-tetra-decanoyl-ACP[acyl-carrier-protein] transferase (IPDCOATA), EC 2.3.1.180
   13-methyl-tetra-decanoyl-ACP + Coenzyme A <-> acyl carrier protein + fa3coa,Iso-C15:0 CoA Isopentadecanoyl-CoA  (cytosol)
   Genes: WP_003012577.1 or HMPREF9962_RS04855

8. 12-methyl-tridecanoyl-ACP[acyl-carrier-protein] transferase (ITDCOATA), EC 2.3.1.180
   12-methyl-tridecanoyl-ACP + Coenzyme A <-> acyl carrier protein + fa1coa,Iso-C14:0 CoA Isotetradecanoyl-CoA  (cytosol)
   Genes: WP_003012577.1 or HMPREF9962_RS04855

9. 3-methylbutanoyl-CoA[acyl-carrier-protein] transferase (IVCOATA), EC 2.3.1.180
   acyl carrier protein + Isovaleryl-CoA <-> 3-methylbutanoyl-ACP,isovaleryl-ACP + Coenzyme A  (cytosol)
   Genes: HMPREF9962_RS04855 or WP_003012577.1

10. Malonyl CoAacyl carrier protein S malonyltransferase (MACPMT)
   acyl carrier protein + Malonyl-CoA -> Coenzyme A + Malonyl-[acyl-carrier protein]  (cytosol)
   Genes: WP_003012577.1 or HMPREF9962_RS04855

11. hexadecanoyl-ACP[acyl-carrier-protein] transferase (PMTCOATA), EC 2.3.1.180
   Coenzyme A + Palmitoyl-ACP (n-C16:0ACP) <-> acyl carrier protein + Palmitoyl-CoA (n-C16:0CoA)  (cytosol)
   Genes: WP_003012577.1 or HMPREF9962_RS04855

12. stearyl-ACP[acyl-carrier-protein] transferase (STCOATA), EC 2.3.1.180
   Coenzyme A + Octadecanoyl-ACP (n-C18:0ACP) <-> acyl carrier protein + Stearoyl-CoA (n-C18:0CoA)  (cytosol)
   Genes: WP_003012577.1 or HMPREF9962_RS04855

13. tetradecanoyl-ACP[acyl-carrier-protein] transferase (TDCOATA), EC 2.3.1.180
   Coenzyme A + Myristoyl-ACP (n-C14:0ACP) <-> acyl carrier protein + Tetradecanoyl-CoA (n-C14:0CoA)  (cytosol)
   Genes: HMPREF9962_RS04855 or WP_003012577.1

14. myristoyl-1-acylglycerol-3-phosphate O-acyltransferase (ACOAAGPAT140), EC 2.3.1.51
   1-tetradecanoyl-sn-glycerol 3-phosphate + Tetradecanoyl-CoA (n-C14:0CoA) -> Coenzyme A + 1,2-ditetradecanoyl-sn-glycerol 3-phosphate  (cytosol)
   Genes: HMPREF9962_RS03600 or WP_003011946.1

15. CDP-diacylglycerol synthetase (n-C14:0) (DASYN140), EC 2.7.7.41
   CTP + proton + 1,2-ditetradecanoyl-sn-glycerol 3-phosphate -> CDP-1,2-ditetradecanoylglycerol + Diphosphate  (cytosol)
   Genes: WP_003013605.1 or HMPREF9962_RS08125

16. Phosphatidylglycerol synthase (n-C14:0) (PGSA140), EC 2.7.8.5
   CDP-1,2-ditetradecanoylglycerol + Glycerol 3-phosphate -> CMP + proton + Phosphatidylglycerophosphate (ditetradecanoyl, n-C14:0)  (cytosol)
   Genes: WP_003010799.1 or HMPREF9962_RS00180

17. phosphatidylglycerol phosphate phosphatase (n-C14:0) (PGPP140), EC 3.1.3.27
   Water + Phosphatidylglycerophosphate (ditetradecanoyl, n-C14:0) -> Phosphatidylglycerol (ditetradecanoyl, n-C14:0) + hydrogenphosphate  (cytosol)
   Genes: HMPREF9962_RS06600

18. myristoyl-cardiolipin synthase (CLPNS140), EC 2.7.8.-
   2 Phosphatidylglycerol (ditetradecanoyl, n-C14:0) <-> cardiolipin (tetratetradecanoyl, n-C14:0) + Glycerol  (cytosol)
   Genes: HMPREF9962_RS01800 or HMPREF9962_RS05575

19. palmitoyl-cardiolipin synthase (CLPNS160), EC 2.7.8.-
   2 Phosphatidylglycerol (dihexadecanoyl, n-C16:0) <-> cardiolipin (tetrahexadecanoyl, n-C16:0) + Glycerol  (cytosol)
   Genes: HMPREF9962_RS01800 or HMPREF9962_RS05575

20. stearoyl-cardiolipin synthase (CLPNS180), EC 2.7.8.-
   2 Phosphatidylglycerol (dioctadecanoyl, n-C18:0) <-> cardiolipin (tetraoctadecanoyl, n-C18:0) + Glycerol  (cytosol)
   Genes: HMPREF9962_RS05575 or HMPREF9962_RS01800

21. anteisopentadecanoyl-cardiolipin synthase (CLPNSAI15), EC 2.7.8.-
   2 Phosphatidylglycerol (12-methyl-tetradecanoyl, anteiso-C15) <-> cardiolipin (12-methyl-tetradecanoyl, anteiso-C15) + Glycerol  (cytosol)
   Genes: HMPREF9962_RS01800 or HMPREF9962_RS05575

22. anteisoheptadecanoyl-cardiolipin synthase (CLPNSAI17), EC 2.7.8.-
   2 Phosphatidylglycerol (14-methyl-hexadecanoyl, anteiso-C17) <-> cardiolipin (14-methyl-hexadecanoyl, anteiso-C17) + Glycerol  (cytosol)
   Genes: HMPREF9962_RS01800 or HMPREF9962_RS05575

23. isotetradecanoyl-cardiolipin synthase (CLPNSI14), EC 2.7.8.-
   2 Phosphatidylglycerol (12-methyltridecanoyl, iso-C14) <-> cardiolipin (12-methyl-tridecanoyl, iso-C14) + Glycerol  (cytosol)
   Genes: HMPREF9962_RS01800 or HMPREF9962_RS05575

24. isopentadecanoyl-cardiolipin synthase (CLPNSI15), EC 2.7.8.-
   2 Phosphatidylglycerol (13-methyltetradecanoyl, iso-C15) <-> cardiolipin (13-methyl-tetradecanoyl, iso-C15) + Glycerol  (cytosol)
   Genes: HMPREF9962_RS05575 or HMPREF9962_RS01800

25. isohexadecanoyl-cardiolipin synthase (CLPNSI16), EC 2.7.8.-
   2 Phosphatidylglycerol (14-methylpentadecanoyl, iso-C16) <-> cardiolipin (14-methyl-pentadecanoyl, iso-C16) + Glycerol  (cytosol)
   Genes: HMPREF9962_RS05575 or HMPREF9962_RS01800

26. isoheptadecanoyl-cardiolipin synthase (CLPNSI17), EC 2.7.8.-
   2 Phosphatidylglycerol (15-methyl-hexadecanoyl, iso-C17) <-> cardiolipin (15-methyl-hexadecanoyl, iso-C17) + Glycerol  (cytosol)
   Genes: HMPREF9962_RS01800 or HMPREF9962_RS05575

27. Glycerol dehydrogenase (GLYCDx), EC 1.1.1.6
   Glycerol + Nicotinamide adenine dinucleotide -> glycerone + proton + Nicotinamide adenine dinucleotide - reduced  (cytosol)
   Genes: (WP_003013676.1 or HMPREF9962_RS08270) or (WP_003013676.1 or HMPREF9962_RS08270)

28. Glycerol Kinase (GLYK), EC 2.7.1.30
   ATP + Glycerol -> ADP + Glycerol 3-phosphate + proton  (cytosol)
   Genes: WP_003011680.1 or HMPREF9962_RS02650

29. glycerol-3-phosphate acyltransferase (C12:0) (G3PAT120), EC 2.3.1.15
   Dodecanoyl-ACP (n-C12:0ACP) + Glycerol 3-phosphate -> 1-acyl-sn-glycerol 3-phosphate(2-) + acyl carrier protein  (cytosol)
   Genes: WP_003011712.1 or (HMPREF9962_RS09535 and HMPREF9962_RS02435)

30. 1-tetradecanoyl-sn-glycerol 3-phosphate O-acyltransferase (n-C12:0) (AGPAT120), EC 2.3.1.51
   1-acyl-sn-glycerol 3-phosphate(2-) + Dodecanoyl-ACP (n-C12:0ACP) -> acyl carrier protein + 1,2-didodecanoyl-sn-glycerol 3-phosphate  (cytosol)
   Genes: HMPREF9962_RS03600 or WP_003011946.1

31. CDP-diacylglycerol synthetase (n-C12:0) (DASYN120), EC 2.7.7.41
   CTP + proton + 1,2-didodecanoyl-sn-glycerol 3-phosphate -> CDP-1,2-didodecanoylglycerol + Diphosphate  (cytosol)
   Genes: HMPREF9962_RS08125 or WP_003013605.1

32. Phosphatidylglycerol synthase (n-C12:0) (PGSA120), EC 2.7.8.5
   CDP-1,2-didodecanoylglycerol + Glycerol 3-phosphate -> CMP + proton + Phosphatidylglycerophosphate (didodecanoyl, n-C12:0)  (cytosol)
   Genes: WP_003010799.1 or HMPREF9962_RS00180

33. phosphatidylglycerol phosphate phosphatase (n-C14:0) (PGPP120), EC 3.1.3.27
   Water + Phosphatidylglycerophosphate (didodecanoyl, n-C12:0) -> Phosphatidylglycerol (didodecanoyl, n-C12:0) + hydrogenphosphate  (cytosol)
   Genes: HMPREF9962_RS06600

34. glycerol-3-phosphate acyltransferase (C14:0) (G3PAT140), EC 2.3.1.15
   Glycerol 3-phosphate + Myristoyl-ACP (n-C14:0ACP) -> 1-tetradecanoyl-sn-glycerol 3-phosphate + acyl carrier protein  (cytosol)
   Genes: WP_003011712.1 or (HMPREF9962_RS09535 and HMPREF9962_RS02435)

35. 1-tetradecanoyl-sn-glycerol 3-phosphate O-acyltransferase (n-C14:0) (AGPAT140), EC 2.3.1.51
   1-tetradecanoyl-sn-glycerol 3-phosphate + Myristoyl-ACP (n-C14:0ACP) -> acyl carrier protein + 1,2-ditetradecanoyl-sn-glycerol 3-phosphate  (cytosol)
   Genes: WP_003011946.1 or HMPREF9962_RS03600

36. glycerol-3-phosphate acyltransferase (C14:1) (G3PAT141), EC 2.3.1.15
   Glycerol 3-phosphate + cis-tetradec-7-enoyl-[acyl-carrier protein] (n-C14:1) -> 1-tetradec-7-enoyl-sn-glycerol 3-phosphate + acyl carrier protein  (cytosol)
   Genes: WP_003011712.1 or (HMPREF9962_RS09535 and HMPREF9962_RS02435)

37. 1-tetradec-7-enoyl-sn-glycerol 3-phosphate O-acyltransferase (n-C14:1) (AGPAT141), EC 2.3.1.51
   1-tetradec-7-enoyl-sn-glycerol 3-phosphate + cis-tetradec-7-enoyl-[acyl-carrier protein] (n-C14:1) -> acyl carrier protein + 1,2-ditetradec-7-enoyl-sn-glycerol 3-phosphate  (cytosol)
   Genes: WP_003011946.1 or HMPREF9962_RS03600

38. CDP-diacylglycerol synthetase (n-C14:1) (DASYN141), EC 2.7.7.41
   CTP + proton + 1,2-ditetradec-7-enoyl-sn-glycerol 3-phosphate -> CDP-1,2-ditetradec-7-enoylglycerol + Diphosphate  (cytosol)
   Genes: HMPREF9962_RS08125 or WP_003013605.1

39. Phosphatidylglycerol synthase (n-C14:1) (PGSA141), EC 2.7.8.5
   CDP-1,2-ditetradec-7-enoylglycerol + Glycerol 3-phosphate -> CMP + proton + Phosphatidylglycerophosphate (ditetradec-7-enoyl, n-C14:1)  (cytosol)
   Genes: WP_003010799.1 or HMPREF9962_RS00180

40. phosphatidylglycerol phosphate phosphatase (n-C14:1) (PGPP141), EC 3.1.3.27
   Water + Phosphatidylglycerophosphate (ditetradec-7-enoyl, n-C14:1) -> Phosphatidylglycerol (ditetradec-7-enoyl, n-C14:1) + hydrogenphosphate  (cytosol)
   Genes: HMPREF9962_RS06600

41. glycerol-3-phosphate acyltransferase (C16:0) (G3PAT160), EC 2.3.1.15
   Glycerol 3-phosphate + Palmitoyl-ACP (n-C16:0ACP) -> 1-hexadecanoyl-sn-glycerol 3-phosphate + acyl carrier protein  (cytosol)
   Genes: WP_003011712.1 or (HMPREF9962_RS02435 and HMPREF9962_RS09535)

42. palmitoyl-1-acylglycerol-3-phosphate O-acyltransferase (ACOAAGPAT160), EC 2.3.1.51
   1-hexadecanoyl-sn-glycerol 3-phosphate + Palmitoyl-CoA (n-C16:0CoA) -> Coenzyme A + 1,2-dihexadecanoyl-sn-glycerol 3-phosphate  (cytosol)
   Genes: HMPREF9962_RS03600 or WP_003011946.1

43. CDP-diacylglycerol synthetase (n-C16:0) (DASYN160), EC 2.7.7.41
   CTP + proton + 1,2-dihexadecanoyl-sn-glycerol 3-phosphate -> CDP-1,2-dihexadecanoylglycerol + Diphosphate  (cytosol)
   Genes: HMPREF9962_RS08125 or WP_003013605.1

44. Phosphatidylglycerol synthase (n-C16:0) (PGSA160), EC 2.7.8.5
   CDP-1,2-dihexadecanoylglycerol + Glycerol 3-phosphate -> CMP + proton + Phosphatidylglycerophosphate (dihexadecanoyl, n-C16:0)  (cytosol)
   Genes: HMPREF9962_RS00180 or WP_003010799.1

45. phosphatidylglycerol phosphate phosphatase (n-C16:0) (PGPP160), EC 3.1.3.27
   Water + Phosphatidylglycerophosphate (dihexadecanoyl, n-C16:0) -> Phosphatidylglycerol (dihexadecanoyl, n-C16:0) + hydrogenphosphate  (cytosol)
   Genes: HMPREF9962_RS06600

46. 1-hexadecanoyl-sn-glycerol 3-phosphate O-acyltransferase (n-C16:0) (AGPAT160), EC 2.3.1.51
   1-hexadecanoyl-sn-glycerol 3-phosphate + Palmitoyl-ACP (n-C16:0ACP) -> acyl carrier protein + 1,2-dihexadecanoyl-sn-glycerol 3-phosphate  (cytosol)
   Genes: WP_003011946.1 or HMPREF9962_RS03600

47. glycerol-3-phosphate acyltransferase (C16:1) (G3PAT161), EC 2.3.1.15
   Glycerol 3-phosphate + cis-hexadec-9-enoyl-[acyl-carrier protein] (n-C16:1) -> 1-hexadec-9-enoyl-sn-glycerol 3-phosphate + acyl carrier protein  (cytosol)
   Genes: WP_003011712.1 or (HMPREF9962_RS02435 and HMPREF9962_RS09535)

48. 1-hexadec-7-enoyl-sn-glycerol 3-phosphate O-acyltransferase (n-C16:1) (AGPAT161), EC 2.3.1.51
   1-hexadec-9-enoyl-sn-glycerol 3-phosphate + cis-hexadec-9-enoyl-[acyl-carrier protein] (n-C16:1) -> acyl carrier protein + 1,2-dihexadec-9-enoyl-sn-glycerol 3-phosphate  (cytosol)
   Genes: HMPREF9962_RS03600 or WP_003011946.1

49. CDP-diacylglycerol synthetase (n-C16:1) (DASYN161), EC 2.7.7.41
   CTP + proton + 1,2-dihexadec-9-enoyl-sn-glycerol 3-phosphate -> CDP-1,2-dihexadec-9-enoylglycerol + Diphosphate  (cytosol)
   Genes: HMPREF9962_RS08125 or WP_003013605.1

50. Phosphatidylglycerol synthase (n-C16:1) (PGSA161), EC 2.7.8.5
   CDP-1,2-dihexadec-9-enoylglycerol + Glycerol 3-phosphate -> CMP + proton + Phosphatidylglycerophosphate (dihexadec-9-enoyl, n-C16:1)  (cytosol)
   Genes: HMPREF9962_RS00180 or WP_003010799.1

51. phosphatidylglycerol phosphate phosphatase (n-C16:1) (PGPP161), EC 3.1.3.27
   Water + Phosphatidylglycerophosphate (dihexadec-9-enoyl, n-C16:1) -> Phosphatidylglycerol (dihexadec-9-enoyl, n-C16:1) + hydrogenphosphate  (cytosol)
   Genes: HMPREF9962_RS06600

52. glycerol-3-phosphate acyltransferase (C18:0) (G3PAT180), EC 2.3.1.15
   Glycerol 3-phosphate + Octadecanoyl-ACP (n-C18:0ACP) -> 1-octadecanoyl-sn-glycerol 3-phosphate + acyl carrier protein  (cytosol)
   Genes: WP_003011712.1 or (HMPREF9962_RS02435 and HMPREF9962_RS09535)

53. stearoyl-1-acylglycerol-3-phosphate O-acyltransferase (ACOAAGPAT180), EC 2.3.1.51
   1-octadecanoyl-sn-glycerol 3-phosphate + Stearoyl-CoA (n-C18:0CoA) -> Coenzyme A + 1,2-dioctadecanoyl-sn-glycerol 3-phosphate  (cytosol)
   Genes: HMPREF9962_RS03600 or WP_003011946.1

54. CDP-diacylglycerol synthetase (n-C18:0) (DASYN180), EC 2.7.7.41
   CTP + proton + 1,2-dioctadecanoyl-sn-glycerol 3-phosphate -> CDP-1,2-dioctadecanoylglycerol + Diphosphate  (cytosol)
   Genes: WP_003013605.1 or HMPREF9962_RS08125

55. Phosphatidylglycerol synthase (n-C18:0) (PGSA180), EC 2.7.8.5
   CDP-1,2-dioctadecanoylglycerol + Glycerol 3-phosphate -> CMP + proton + Phosphatidylglycerophosphate (dioctadecanoyl, n-C18:0)  (cytosol)
   Genes: WP_003010799.1 or HMPREF9962_RS00180

56. phosphatidylglycerol phosphate phosphatase (n-C18:0) (PGPP180), EC 3.1.3.27
   Water + Phosphatidylglycerophosphate (dioctadecanoyl, n-C18:0) -> Phosphatidylglycerol (dioctadecanoyl, n-C18:0) + hydrogenphosphate  (cytosol)
   Genes: HMPREF9962_RS06600

57. Phosphatidylserine syntase (n-C18:0) (PSSA180), EC 2.7.8.8
   CDP-1,2-dioctadecanoylglycerol + L-serine -> CMP + proton + phosphatidylserine (dioctadecanoyl, n-C18:0)  (cytosol)

58. Phosphatidylserine decarboxylase (n-C18:0) (PSD180), EC 4.1.1.65
   proton + phosphatidylserine (dioctadecanoyl, n-C18:0) -> Carbon dioxide + phosphatidylethanolamine (dioctadecanoyl, n-C18:0)  (cytosol)

59. Phosphatidate phosphatase (n-C18:0) (PAPA180), EC 3.1.3.4
   Water + 1,2-dioctadecanoyl-sn-glycerol 3-phosphate -> 1,2-Diacyl-sn-glycerol (dioctadecanoyl, n-C18:0) + hydrogenphosphate  (cytosol)

60. diacylglycerol kinase (n-C18:0) (DAGK180), EC 2.7.1.107
   1,2-Diacyl-sn-glycerol (dioctadecanoyl, n-C18:0) + ATP -> ADP + proton + 1,2-dioctadecanoyl-sn-glycerol 3-phosphate  (cytosol)
   Genes: WP_037606591.1 or HMPREF9962_RS07400

61. 1-octadecanoyl-sn-glycerol 3-phosphate O-acyltransferase (n-C18:0) (AGPAT180), EC 2.3.1.51
   1-octadecanoyl-sn-glycerol 3-phosphate + Octadecanoyl-ACP (n-C18:0ACP) -> acyl carrier protein + 1,2-dioctadecanoyl-sn-glycerol 3-phosphate  (cytosol)
   Genes: HMPREF9962_RS03600 or WP_003011946.1

62. glycerol-3-phosphate acyltransferase (C18:1) (G3PAT181), EC 2.3.1.15
   Glycerol 3-phosphate + cis-octadec-11-enoyl-[acyl-carrier protein] (n-C18:1) -> 1-octadec-11-enoyl-sn-glycerol 3-phosphate + acyl carrier protein  (cytosol)
   Genes: WP_003011712.1 or (HMPREF9962_RS09535 and HMPREF9962_RS02435)

63. 1-octadec-7-enoyl-sn-glycerol 3-phosphate O-acyltransferase (n-C18:1) (AGPAT181), EC 2.3.1.51
   1-octadec-11-enoyl-sn-glycerol 3-phosphate + cis-octadec-11-enoyl-[acyl-carrier protein] (n-C18:1) -> acyl carrier protein + 1,2-dioctadec-11-enoyl-sn-glycerol 3-phosphate  (cytosol)
   Genes: HMPREF9962_RS03600 or WP_003011946.1

64. CDP-diacylglycerol synthetase (n-C18:1) (DASYN181), EC 2.7.7.41
   CTP + proton + 1,2-dioctadec-11-enoyl-sn-glycerol 3-phosphate -> CDP-1,2-dioctadec-11-enoylglycerol + Diphosphate  (cytosol)
   Genes: WP_003013605.1 or HMPREF9962_RS08125

65. Phosphatidylglycerol synthase (n-C18:1) (PGSA181), EC 2.7.8.5
   CDP-1,2-dioctadec-11-enoylglycerol + Glycerol 3-phosphate -> CMP + proton + Phosphatidylglycerophosphate (dioctadec-11-enoyl, n-C18:1)  (cytosol)
   Genes: WP_003010799.1 or HMPREF9962_RS00180

66. phosphatidylglycerol phosphate phosphatase (n-C18:1) (PGPP181), EC 3.1.3.27
   Water + Phosphatidylglycerophosphate (dioctadec-11-enoyl, n-C18:1) -> Phosphatidylglycerol (dioctadec-11-enoyl, n-C18:1) + hydrogenphosphate  (cytosol)
   Genes: HMPREF9962_RS06600

67. anteisopentadecanoyl-glycerol-3-phosphate O-acyltransferase (G3PATAI15), EC 2.3.1.15
   fa4coa,Anteiso-C15:0 CoA Anteisopentadecanoyl-CoA + Glycerol 3-phosphate + proton -> 1-anteisopentadecanoyl-sn-glycerol 3-phosphate (12-methyl-tetradecanoyl, anteiso-C15) + Coenzyme A  (cytosol)
   Genes: WP_003011712.1 or (HMPREF9962_RS02435 and HMPREF9962_RS09535)

68. anteisopentadecanoyl-1-acylglycerol-3-phosphate O-acyltransferase (ACOAAGPATAI15), EC 2.3.1.51
   1-anteisopentadecanoyl-sn-glycerol 3-phosphate (12-methyl-tetradecanoyl, anteiso-C15) + fa4coa,Anteiso-C15:0 CoA Anteisopentadecanoyl-CoA -> Coenzyme A + proton + 1,2-dianteisopentadecanoyl-sn-glycerol 3-phosphate (12-methyl-tetradecanoyl, anteiso-C15)  (cytosol)
   Genes: WP_003011946.1 or HMPREF9962_RS03600

69. anteisopentadecanoyl-phosphatidate cytidylyltransferase (DASYNAI15), EC 2.7.7.41
   CTP + proton + 1,2-dianteisopentadecanoyl-sn-glycerol 3-phosphate (12-methyl-tetradecanoyl, anteiso-C15) -> CDP-1,2-dianteisopentadecanoylglycerol (12-methyl-tetradecanoyl, anteiso-C15) + Diphosphate  (cytosol)
   Genes: WP_003013605.1 or HMPREF9962_RS08125

70. anteisopentadecanoyl-CDPdiacylglycerolsn-glycerol-3-phosphate 3-phosphatidyltransferase (PGSAAI15), EC 2.7.8.5
   CDP-1,2-dianteisopentadecanoylglycerol (12-methyl-tetradecanoyl, anteiso-C15) + Glycerol 3-phosphate -> CMP + proton + Phosphatidylglycerophosphate (12-methyl-tetradecanoyl, anteiso-C15)  (cytosol)
   Genes: HMPREF9962_RS00180 or WP_003010799.1

71. anteisopentadecanoyl-Phosphatidylglycerophosphate phosphohydrolase (PGPPAI15), EC 3.1.3.27
   Water + Phosphatidylglycerophosphate (12-methyl-tetradecanoyl, anteiso-C15) -> Phosphatidylglycerol (12-methyl-tetradecanoyl, anteiso-C15) + hydrogenphosphate  (cytosol)
   Genes: HMPREF9962_RS06600

72. anteisoheptadecanoyl-glycerol-3-phosphate O-acyltransferase (G3PATAI17), EC 2.3.1.15
   fa12coa,Anteiso-C17:0 CoA Anteisoheptadecanoyl-CoA + Glycerol 3-phosphate -> 1-anteisoheptadecanoyl-sn-glycerol 3-phosphate (14-methyl-hexadecanoyl, anteiso-C17) + Coenzyme A  (cytosol)
   Genes: WP_003011712.1 or (HMPREF9962_RS02435 and HMPREF9962_RS09535)

73. anteisoheptadecanoyl-1-acylglycerol-3-phosphate O-acyltransferase (ACOAAGPATAI17), EC 2.3.1.51
   1-anteisoheptadecanoyl-sn-glycerol 3-phosphate (14-methyl-hexadecanoyl, anteiso-C17) + fa12coa,Anteiso-C17:0 CoA Anteisoheptadecanoyl-CoA -> Coenzyme A + 1,2-dianteisoheptadecanoyl-sn-glycerol 3-phosphate (14-methyl-hexadecanoyl, anteiso-C17)  (cytosol)
   Genes: HMPREF9962_RS03600 or WP_003011946.1

74. anteisoheptadecanoyl-phosphatidate cytidylyltransferase (DASYNAI17), EC 2.7.7.41
   CTP + proton + 1,2-dianteisoheptadecanoyl-sn-glycerol 3-phosphate (14-methyl-hexadecanoyl, anteiso-C17) -> CDP-1,2-dianteisoheptadecanoylglycerol (14-methyl-hexadecanoyl, anteiso-C17) + Diphosphate  (cytosol)
   Genes: WP_003013605.1 or HMPREF9962_RS08125

75. anteisoheptadecanoyl-CDPdiacylglycerolsn-glycerol-3-phosphate 3-phosphatidyltransferase (PGSAAI17), EC 2.7.8.5
   CDP-1,2-dianteisoheptadecanoylglycerol (14-methyl-hexadecanoyl, anteiso-C17) + Glycerol 3-phosphate -> CMP + proton + Phosphatidylglycerophosphate (14-methyl-hexadecanoyl, anteiso-C17)  (cytosol)
   Genes: HMPREF9962_RS00180 or WP_003010799.1

76. anteisoheptadecanoyl-Phosphatidylglycerophosphate phosphohydrolase (PGPPAI17), EC 3.1.3.27
   Water + Phosphatidylglycerophosphate (14-methyl-hexadecanoyl, anteiso-C17) -> Phosphatidylglycerol (14-methyl-hexadecanoyl, anteiso-C17) + hydrogenphosphate  (cytosol)
   Genes: HMPREF9962_RS06600

77. anteisoheptadecanoyl-CDPdiacylglycerol-serine O-phosphatidyltransferase (PSSAAI17), EC 2.7.8.8
   CDP-1,2-dianteisoheptadecanoylglycerol (14-methyl-hexadecanoyl, anteiso-C17) + L-serine -> CMP + proton + Phosphatidylserine (14-methyl-hexadecanoyl, anteiso-C17)  (cytosol)

78. anteisoheptadecanoyl-phosphatidylserine decarboxylase (PSDAI17), EC 4.1.1.65
   proton + Phosphatidylserine (14-methyl-hexadecanoyl, anteiso-C17) -> Carbon dioxide + Phosphatidylethanolamine (14-methyl-hexadecanoyl, anteiso-C17)  (cytosol)

79. anteisoheptadecanoyl-phosphatidic acid phosphatase (PAAI17P), EC 3.1.3.4
   Water + 1,2-dianteisoheptadecanoyl-sn-glycerol 3-phosphate (14-methyl-hexadecanoyl, anteiso-C17) -> 1,2-Dianteisoheptadecanoyl-sn-glycerol + hydrogenphosphate  (cytosol)

80. anteisoheptadecanoyl-UDP-glucosyltransferase (monoglucosyl) (AIHDUDPMG)
   1,2-Dianteisoheptadecanoyl-sn-glycerol + UDPglucose <-> proton + Monoglucosyl-1,2 dianteisoheptadecanoylglycerol + UDP  (cytosol)

81. anteisoheptadecanoyl-UDP-glucosyltransferase (diglucosyl) (AIHDUPDG)
   Monoglucosyl-1,2 dianteisoheptadecanoylglycerol + UDPglucose <-> Diglucosyl-1,2 dianteisoheptadecanoylglycerol + proton + UDP  (cytosol)

82. anteisoheptadecanoyl-Diacylglycerol kinase (IAHDGK), EC 2.7.1.107
   1,2-Dianteisoheptadecanoyl-sn-glycerol + ATP -> ADP + proton + 1,2-dianteisoheptadecanoyl-sn-glycerol 3-phosphate (14-methyl-hexadecanoyl, anteiso-C17)  (cytosol)
   Genes: HMPREF9962_RS07400 or WP_037606591.1

83. isotetradecanoyl-glycerol-3-phosphate O-acyltransferase (G3PATI14), EC 2.3.1.15
   Glycerol 3-phosphate + proton + fa1coa,Iso-C14:0 CoA Isotetradecanoyl-CoA -> 1-isotetradecanoyl-sn-glycerol 3-phosphate (12-methyl-tridecanoyl, iso-C14) + Coenzyme A  (cytosol)
   Genes: WP_003011712.1 or (HMPREF9962_RS09535 and HMPREF9962_RS02435)

84. isotetradecanoyl-1-acylglycerol-3-phosphate O-acyltransferase (ACOAAGPATI14), EC 2.3.1.51
   1-isotetradecanoyl-sn-glycerol 3-phosphate (12-methyl-tridecanoyl, iso-C14) + fa1coa,Iso-C14:0 CoA Isotetradecanoyl-CoA -> Coenzyme A + proton + 1,2-diisotetradecanoyl-sn-glycerol 3-phosphate (12-methyl-tridecanoyl, iso-C14)  (cytosol)
   Genes: WP_003011946.1 or HMPREF9962_RS03600

85. isotetradecanoyl-phosphatidate cytidylyltransferase (DASYNI14), EC 2.7.7.41
   CTP + proton + 1,2-diisotetradecanoyl-sn-glycerol 3-phosphate (12-methyl-tridecanoyl, iso-C14) -> CDP-1,2-diisotetradecanoylglycerol (12-methyl-tridecanoyl, iso-C14) + Diphosphate  (cytosol)
   Genes: HMPREF9962_RS08125 or WP_003013605.1

86. isotetradecanoyl-CDPdiacylglycerolsn-glycerol-3-phosphate 3-phosphatidyltransferase (PGSAI14), EC 2.7.8.5
   CDP-1,2-diisotetradecanoylglycerol (12-methyl-tridecanoyl, iso-C14) + Glycerol 3-phosphate -> CMP + proton + Phosphatidylglycerophosphate (12-methyltridecanoyl, iso-C14)  (cytosol)
   Genes: HMPREF9962_RS00180 or WP_003010799.1

87. isotetradecanoyl-Phosphatidylglycerophosphate phosphohydrolase (PGPPI14), EC 3.1.3.27
   Water + Phosphatidylglycerophosphate (12-methyltridecanoyl, iso-C14) -> Phosphatidylglycerol (12-methyltridecanoyl, iso-C14) + hydrogenphosphate  (cytosol)
   Genes: HMPREF9962_RS06600

88. isopentadecanoyl-glycerol-3-phosphate O-acyltransferase (G3PATI15), EC 2.3.1.15
   Glycerol 3-phosphate + proton + fa3coa,Iso-C15:0 CoA Isopentadecanoyl-CoA -> 1-isopentadecanoyl-sn-glycerol 3-phosphate (13-methyl-tetradecanoyl, iso-C15) + Coenzyme A  (cytosol)
   Genes: WP_003011712.1 or (HMPREF9962_RS02435 and HMPREF9962_RS09535)

89. isopentadecanoyl-1-acylglycerol-3-phosphate O-acyltransferase (ACOAAGPATI15), EC 2.3.1.51
   1-isopentadecanoyl-sn-glycerol 3-phosphate (13-methyl-tetradecanoyl, iso-C15) + fa3coa,Iso-C15:0 CoA Isopentadecanoyl-CoA -> Coenzyme A + proton + 1,2-diisopentadecanoyl-sn-glycerol 3-phosphate (13-methyl-tetradecanoyl, iso-C15)  (cytosol)
   Genes: HMPREF9962_RS03600 or WP_003011946.1

90. isopentadecanoyl-phosphatidate cytidylyltransferase (DASYNI15), EC 2.7.7.41
   CTP + proton + 1,2-diisopentadecanoyl-sn-glycerol 3-phosphate (13-methyl-tetradecanoyl, iso-C15) -> CDP-1,2-diisopentadecanoylglycerol (13-methyl-tetradecanoyl, iso-C15) + Diphosphate  (cytosol)
   Genes: WP_003013605.1 or HMPREF9962_RS08125

91. isopentadecanoyl-CDPdiacylglycerolsn-glycerol-3-phosphate 3-phosphatidyltransferase (PGSAI15), EC 2.7.8.5
   CDP-1,2-diisopentadecanoylglycerol (13-methyl-tetradecanoyl, iso-C15) + Glycerol 3-phosphate -> CMP + proton + Phosphatidylglycerophosphate (13-methyltetradecanoyl, iso-C15)  (cytosol)
   Genes: HMPREF9962_RS00180 or WP_003010799.1

92. isopentadecanoyl-Phosphatidylglycerophosphate phosphohydrolase (PGPPI15), EC 3.1.3.27
   Water + Phosphatidylglycerophosphate (13-methyltetradecanoyl, iso-C15) -> Phosphatidylglycerol (13-methyltetradecanoyl, iso-C15) + hydrogenphosphate  (cytosol)
   Genes: HMPREF9962_RS06600

93. isohexadecanoyl-glycerol-3-phosphate O-acyltransferase (G3PATI16), EC 2.3.1.15
   Glycerol 3-phosphate + proton + fa6coa,Iso-C16:0 CoA Isohexadecanoyl-CoA -> 1-isohexadecanoyl-sn-glycerol 3-phosphate (14-methyl-pentadecanoyl, iso-C16) + Coenzyme A  (cytosol)
   Genes: WP_003011712.1 or (HMPREF9962_RS09535 and HMPREF9962_RS02435)

94. isohexadecanoyl-1-acylglycerol-3-phosphate O-acyltransferase (ACOAAGPATI16), EC 2.3.1.51
   1-isohexadecanoyl-sn-glycerol 3-phosphate (14-methyl-pentadecanoyl, iso-C16) + fa6coa,Iso-C16:0 CoA Isohexadecanoyl-CoA -> Coenzyme A + proton + 1,2-diisohexadecanoyl-sn-glycerol 3-phosphate (14-methyl-pentadecanoyl, iso-C16)  (cytosol)
   Genes: WP_003011946.1 or HMPREF9962_RS03600

95. isohexadecanoyl-phosphatidate cytidylyltransferase (DASYNI16), EC 2.7.7.41
   CTP + proton + 1,2-diisohexadecanoyl-sn-glycerol 3-phosphate (14-methyl-pentadecanoyl, iso-C16) -> CDP-1,2-diisohexadecanoylglycerol (14-methyl-pentadecanoyl, iso-C16) + Diphosphate  (cytosol)
   Genes: WP_003013605.1 or HMPREF9962_RS08125

96. isohexadecanoyl-CDPdiacylglycerolsn-glycerol-3-phosphate 3-phosphatidyltransferase (PGSAI16), EC 2.7.8.5
   CDP-1,2-diisohexadecanoylglycerol (14-methyl-pentadecanoyl, iso-C16) + Glycerol 3-phosphate -> CMP + proton + Phosphatidylglycerophosphate (14-methylpentadecanoyl, iso-C16)  (cytosol)
   Genes: WP_003010799.1 or HMPREF9962_RS00180

97. isohexadecanoyl-Phosphatidylglycerophosphate phosphohydrolase (PGPPI16), EC 3.1.3.27
   Water + Phosphatidylglycerophosphate (14-methylpentadecanoyl, iso-C16) -> Phosphatidylglycerol (14-methylpentadecanoyl, iso-C16) + hydrogenphosphate  (cytosol)
   Genes: HMPREF9962_RS06600

98. isoheptadecanoyl-glycerol-3-phosphate O-acyltransferase (G3PATI17), EC 2.3.1.15
   Glycerol 3-phosphate + fa11coa, Iso-C17:0 CoA Isoheptadecanoyl-CoA -> 1-isoheptadecanoyl-sn-glycerol 3-phosphate (15-methyl-hexadecanoyl, iso-C17) + Coenzyme A  (cytosol)
   Genes: WP_003011712.1 or (HMPREF9962_RS09535 and HMPREF9962_RS02435)

99. isoheptadecanoyl-1-acylglycerol-3-phosphate O-acyltransferase (ACOAAGPATI17), EC 2.3.1.51
   1-isoheptadecanoyl-sn-glycerol 3-phosphate (15-methyl-hexadecanoyl, iso-C17) + fa11coa, Iso-C17:0 CoA Isoheptadecanoyl-CoA -> Coenzyme A + 1,2-diisoheptadecanoyl-sn-glycerol 3-phosphate (15-methyl-hexadecanoyl, iso-C17)  (cytosol)
   Genes: HMPREF9962_RS03600 or WP_003011946.1

100. isoheptadecanoyl-phosphatidate cytidylyltransferase (DASYNI17), EC 2.7.7.41
   CTP + proton + 1,2-diisoheptadecanoyl-sn-glycerol 3-phosphate (15-methyl-hexadecanoyl, iso-C17) -> CDP-1,2-diisoheptadecanoylglycerol (15-methyl-hexadecanoyl, iso-C17) + Diphosphate  (cytosol)
   Genes: WP_003013605.1 or HMPREF9962_RS08125

101. isoheptadecanoyl-CDPdiacylglycerolsn-glycerol-3-phosphate 3-phosphatidyltransferase (PGSAI17), EC 2.7.8.5
   CDP-1,2-diisoheptadecanoylglycerol (15-methyl-hexadecanoyl, iso-C17) + Glycerol 3-phosphate -> CMP + proton + Phosphatidylglycerophosphate (15-methyl-hexadecanoyl, iso-C17)  (cytosol)
   Genes: HMPREF9962_RS00180 or WP_003010799.1

102. isoheptadecanoyl-Phosphatidylglycerophosphate phosphohydrolase (PGPPI17), EC 3.1.3.27
   Water + Phosphatidylglycerophosphate (15-methyl-hexadecanoyl, iso-C17) -> Phosphatidylglycerol (15-methyl-hexadecanoyl, iso-C17) + hydrogenphosphate  (cytosol)
   Genes: HMPREF9962_RS06600

103. isoheptadecanoyl-CDPdiacylglycerol-serine O-phosphatidyltransferase (PSSAI17), EC 2.7.8.8
   CDP-1,2-diisoheptadecanoylglycerol (15-methyl-hexadecanoyl, iso-C17) + L-serine -> CMP + proton + Phosphatidylserine (15-methyl-hexadecanoyl, iso-C17)  (cytosol)

104. isoheptadecanoyl-phosphatidylserine decarboxylase (PSDI17), EC 4.1.1.65
   proton + Phosphatidylserine (15-methyl-hexadecanoyl, iso-C17) -> Carbon dioxide + Phosphatidylethanolamine (15-methyl-hexadecanoyl, iso-C17)  (cytosol)

105. isoheptadecanoyl-phosphatidic acid phosphatase (PAI17P), EC 3.1.3.4
   Water + 1,2-diisoheptadecanoyl-sn-glycerol 3-phosphate (15-methyl-hexadecanoyl, iso-C17) -> 1,2-Diisoheptadecanoyl-sn-glycerol + hydrogenphosphate  (cytosol)

106. isoheptadecanoyl-Diacylglycerol kinase (IHDGK), EC 2.7.1.107
   1,2-Diisoheptadecanoyl-sn-glycerol + ATP -> ADP + proton + 1,2-diisoheptadecanoyl-sn-glycerol 3-phosphate (15-methyl-hexadecanoyl, iso-C17)  (cytosol)
   Genes: HMPREF9962_RS07400 or WP_037606591.1

107. glycerol-3-phosphate cytidylyltransferase (G3PCT), EC 2.7.7.39
   CTP + Glycerol 3-phosphate + proton -> CDPglycerol + Diphosphate  (cytosol)

108. Glycerol-3-Phosphate Dehydrogenase (NAD) (G3PD1), EC 1.1.1.94
   Glycerol 3-phosphate + Nicotinamide adenine dinucleotide <-> Dihydroxyacetone phosphate + proton + Nicotinamide adenine dinucleotide - reduced  (cytosol)
   Genes: HMPREF9962_RS05890 or HMPREF9962_RS05890

109. Alkaline Phosphatase (ALKP), EC 3.1.3.1
   Dihydroxyacetone phosphate + Water -> glycerone + hydrogenphosphate  (cytosol)
   Genes: WP_003011852.1

110. Acyl-CoA:glycerone-phosphate O-acyltransferase (GPOAT)
   Acyl coenzyme A + Dihydroxyacetone phosphate <-> 1-acylglycerone 3-phosphate(2-) + Coenzyme A + proton  (cytosol)
   Genes: HMPREF9962_RS00660 or WP_003011482.1

111. glycerol-3-phosphate dehydrogenase (NADP) (G3PD2), EC 1.1.1.94
   Glycerol 3-phosphate + Nicotinamide adenine dinucleotide phosphate -> Dihydroxyacetone phosphate + proton + Nicotinamide adenine dinucleotide phosphate - reduced  (cytosol)
   Genes: HMPREF9962_RS05890 or HMPREF9962_RS05890

112. glycerol-3-phosphate dehydrogenase (ubiquinone-8) (G3PD5), EC 1.1.99.5
   Glycerol 3-phosphate + Ubiquinone-8 -> Dihydroxyacetone phosphate + Ubiquinol-8  (cytosol)
   Genes: WP_003012829.1

113. glycerol 3 phosphate dehydrogenase FAD (G3PD8), EC 1.1.5.3
   Flavin adenine dinucleotide oxidized + Glycerol 3-phosphate -> Dihydroxyacetone phosphate + Flavin adenine dinucleotide reduced  (cytosol)
   Genes: WP_003012829.1

114. apolipoprotein N acyl transferase (APAT), EC 2.3.1.-
   Acetyl-CoA + Water + 2,3,4,5-Tetrahydrodipicolinate <-> N Acetyl L 2 amino 6 oxopimelate + Coenzyme A  (cytosol)
   Genes: 1035185.3.1864.peg

115. Choline dehydrogenase (NADP) (CHOLDH)
   Choline + Nicotinamide adenine dinucleotide phosphate <-> betaine aldehyde + proton + Nicotinamide adenine dinucleotide phosphate - reduced  (cytosol)
   Genes: HMPREF9962_RS09385 or HMPREF9962_RS04920 or HMPREF9962_RS06345

116. Choline Kinase (CHOLK), EC 2.7.1.32
   ATP + Choline -> ADP + choline phosphate(1-) + proton  (cytosol)
   Genes: WP_037606923.1 or HMPREF9962_RS06005

117. diacylglycerol kinase (n-C12:0) (DAGK120), EC 2.7.1.107
   1,2-Diacyl-sn-glycerol (didodecanoyl, n-C12:0) + ATP -> ADP + proton + 1,2-didodecanoyl-sn-glycerol 3-phosphate  (cytosol)
   Genes: WP_037606591.1 or HMPREF9962_RS07400

118. diacylglycerol kinase (n-C14:0) (DAGK140), EC 2.7.1.107
   1,2-Diacyl-sn-glycerol (ditetradecanoyl, n-C14:0) + ATP -> ADP + proton + 1,2-ditetradecanoyl-sn-glycerol 3-phosphate  (cytosol)
   Genes: HMPREF9962_RS07400 or WP_037606591.1

119. diacylglycerol kinase (n-C14:1) (DAGK141), EC 2.7.1.107
   1,2-Diacyl-sn-glycerol (ditetradec-7-enoyl, n-C14:1) + ATP -> ADP + proton + 1,2-ditetradec-7-enoyl-sn-glycerol 3-phosphate  (cytosol)
   Genes: WP_037606591.1 or HMPREF9962_RS07400

120. diacylglycerol kinase (n-C16:0) (DAGK160), EC 2.7.1.107
   1,2-Diacyl-sn-glycerol (dihexadecanoyl, n-C16:0) + ATP -> ADP + proton + 1,2-dihexadecanoyl-sn-glycerol 3-phosphate  (cytosol)
   Genes: WP_037606591.1 or HMPREF9962_RS07400

121. diacylglycerol kinase (n-C16:1) (DAGK161), EC 2.7.1.107
   1,2-Diacyl-sn-glycerol (dihexadec-9-enoyl, n-C16:1) + ATP -> ADP + proton + 1,2-dihexadec-9-enoyl-sn-glycerol 3-phosphate  (cytosol)
   Genes: HMPREF9962_RS07400 or WP_037606591.1

122. diacylglycerol kinase (n-C18:1) (DAGK181), EC 2.7.1.107
   1,2-Diacyl-sn-glycerol (dioctadec-11-enoyl, n-C18:1) + ATP -> ADP + proton + 1,2-dioctadec-11-enoyl-sn-glycerol 3-phosphate  (cytosol)
   Genes: HMPREF9962_RS07400 or WP_037606591.1

123. Ethanolamine-Phosphate Cytidylyltransferase (EPCTX), EC 2.7.7.14
   (2-Aminoethyl)phosphonate + CTP + proton -> CMP-2-aminoethylphosphonate + Diphosphate  (cytosol)
   Genes: HMPREF9962_RS04280

124. anteisopentadecanoyl-Diacylglycerol kinase (IAPDGK), EC 2.7.1.107
   1,2-Dianteisopentadecanoyl-sn-glycerol + ATP -> ADP + proton + 1,2-dianteisopentadecanoyl-sn-glycerol 3-phosphate (12-methyl-tetradecanoyl, anteiso-C15)  (cytosol)
   Genes: HMPREF9962_RS07400 or WP_037606591.1

125. isohexadecanoyl-Diacylglycerol kinase (IHXDGK), EC 2.7.1.107
   1,2-Diisohexadecanoyl-sn-glycerol + ATP -> ADP + proton + 1,2-diisohexadecanoyl-sn-glycerol 3-phosphate (14-methyl-pentadecanoyl, iso-C16)  (cytosol)
   Genes: WP_037606591.1 or HMPREF9962_RS07400

126. isopentadecanoyl-Diacylglycerol kinase (IPDGK), EC 2.7.1.107
   1,2-Diisopentadecanoyl-sn-glycerol + ATP -> ADP + proton + 1,2-diisopentadecanoyl-sn-glycerol 3-phosphate (13-methyl-tetradecanoyl, iso-C15)  (cytosol)
   Genes: WP_037606591.1 or HMPREF9962_RS07400

127. isotetradecanoyl-Diacylglycerol kinase (ITDGK), EC 2.7.1.107
   1,2-Diisotetradecanoyl-sn-glycerol + ATP -> ADP + proton + 1,2-diisotetradecanoyl-sn-glycerol 3-phosphate (12-methyl-tridecanoyl, iso-C14)  (cytosol)
   Genes: HMPREF9962_RS07400 or WP_037606591.1

128. Lysolecithin 2,3-acylmutase (LPCHOL23AM)
   2-Acyl-Sn-Glycero-3-Phosphocholine <-> lysophosphatidylcholine  (cytosol)
   Genes: HMPREF9962_RS03310 or WP_003012105.1

129. CTP:N-methylethanolamine-phosphate cytidylyltransferase (MEAPCT)
   N-methylethanolaminium phosphate(1-) + CTP + proton <-> CDP-N-methylethanolamine + Diphosphate  (cytosol)
   Genes: HMPREF9962_RS05655 or WP_003012971.1

130. Phosphoethanolamine Cytidyltransferase (PETHCT), EC 2.7.7.14
   CTP + O-phosphonatoethanaminium(1-) + proton -> CDP-ethanolamine(1-) + Diphosphate  (cytosol)
   Genes: HMPREF9962_RS04280

131. Alkyl Acylglycerol Phosphoethanolamine Transferase (AGLPET)
   1-alkyl 2-acylglycerol + CDP-ethanolamine(1-) + proton -> 1-alkyl 2-acylglycerol 3-phosphoethanolamine + CMP + Water  (cytosol)
   Genes: HMPREF9962_RS05070 or WP_003012622.1